AGORA2 Escherichia coli O104 H4 str C236 11: ROS detoxification
Organism: Escherichia coli O104 H4 str C236 11
3 reactions and 9 genes.

1. Superoxide Dismutase, EC 1.15.1.1
   2 proton + 2 superoxide => Hydrogen peroxide + O2  (cytosol)
   Genes: EUBG_RS01920 or (WP_000007283.1 or EUBG_RS14445) or EUBG_RS14495 or WP_001297064.1 or WP_001296937.1

2. hydrogen peroxide reductase (thioredoxin), EC 1.11.1.7
   Hydrogen peroxide + Reduced thioredoxin => 2 Water + Oxidized thioredoxin  (cytosol)
   Genes: EUBG_RS02555

3. Hydrogen-Peroxide:Hydrogen-Peroxide Oxidoreductase Ec:1.11.1.6
   2 Hydrogen peroxide => 2 Water + O2  (cytosol)
   Genes: (EUBG_RS01750 or EUBG_RS13820) or (EUBG_RS01750 or EUBG_RS13820)